One subsystem of Model Exported from COBRA Toolbox (hongzhonglu/yeast_GEM_multi_omics_analysis), a genome-scale metabolic model of Saccharomyces cerevisiae S288C: 78 reactions.

- laurate (s_2832) <-> laurate (s_2841) in the cytoplasm. laurate transport, ER membrane-lipid particle, no gene assigned.
- myristate (s_2835) <-> myristate (s_2844) in the cytoplasm. myristate transport, ER membrane-lipid particle, no gene assigned.
- lignoceric acid (s_2869) <-> lignoceric acid (s_2873) in the cytoplasm. lignoceric acid transport, ER membrane-lipid particle, no gene assigned.
- cerotic acid (s_2870) <-> cerotic acid (s_2875) in the cytoplasm. cerotic acid transport, ER membrane-lipid particle, no gene assigned.
- triglyceride (1-16:0, 2-16:1, 3-16:0) (s_3011) <-> triglyceride (1-16:0, 2-16:1, 3-16:0) (s_3044) in the cytoplasm. TAG (1-16:0, 2-16:1, 3-16:0) transport, ER membrane-lipid particle, no gene assigned.
- triglyceride (1-16:0, 2-16:1, 3-16:1) (s_3019) <-> triglyceride (1-16:0, 2-16:1, 3-16:1) (s_3059) in the cytoplasm. TAG (1-16:0, 2-16:1, 3-16:1) transport, ER membrane-lipid particle, no gene assigned.
- triglyceride (1-16:0, 2-16:1, 3-18:0) (s_3027) <-> triglyceride (1-16:0, 2-16:1, 3-18:0) (s_3067) in the cytoplasm. TAG (1-16:0, 2-16:1, 3-18:0) transport, ER membrane-lipid particle, no gene assigned.
- triglyceride (1-16:0, 2-16:1, 3-18:1) (s_3035) <-> triglyceride (1-16:0, 2-16:1, 3-18:1) (s_3075) in the cytoplasm. TAG (1-16:0, 2-16:1, 3-18:1) transport, ER membrane-lipid particle, no gene assigned.
- triglyceride (1-16:1, 2-16:1, 3-16:0) (s_3013) <-> triglyceride (1-16:1, 2-16:1, 3-16:0) (s_3048) in the cytoplasm. TAG (1-16:1, 2-16:1, 3-16:0) transport, ER membrane-lipid particle, no gene assigned.
- triglyceride (1-16:1, 2-16:1, 3-16:1) (s_3021) <-> triglyceride (1-16:1, 2-16:1, 3-16:1) (s_3061) in the cytoplasm. TAG (1-16:1, 2-16:1, 3-16:1) transport, ER membrane-lipid particle, no gene assigned.
- triglyceride (1-16:1, 2-16:1, 3-18:0) (s_3029) <-> triglyceride (1-16:1, 2-16:1, 3-18:0) (s_3069) in the cytoplasm. TAG (1-16:1, 2-16:1, 3-18:0) transport, ER membrane-lipid particle, no gene assigned.
- triglyceride (1-16:1, 2-16:1, 3-18:1) (s_3037) <-> triglyceride (1-16:1, 2-16:1, 3-18:1) (s_3077) in the cytoplasm. TAG (1-16:1, 2-16:1, 3-18:1) transport, ER membrane-lipid particle, no gene assigned.
- triglyceride (1-18:0, 2-16:1, 3-16:0) (s_3015) <-> triglyceride (1-18:0, 2-16:1, 3-16:0) (s_3052) in the cytoplasm. TAG (1-18:0, 2-16:1, 3-16:0) transport, ER membrane-lipid particle, no gene assigned.
- triglyceride (1-18:0, 2-16:1, 3-16:1) (s_3023) <-> triglyceride (1-18:0, 2-16:1, 3-16:1) (s_3063) in the cytoplasm. TAG (1-18:0, 2-16:1, 3-16:1) transport, ER membrane-lipid particle, no gene assigned.
- triglyceride (1-18:0, 2-16:1, 3-18:0) (s_3031) <-> triglyceride (1-18:0, 2-16:1, 3-18:0) (s_3071) in the cytoplasm. TAG (1-18:0, 2-16:1, 3-18:0) transport, ER membrane-lipid particle, no gene assigned.
- triglyceride (1-18:0, 2-16:1, 3-18:1) (s_3039) <-> triglyceride (1-18:0, 2-16:1, 3-18:1) (s_3079) in the cytoplasm. TAG (1-18:0, 2-16:1, 3-18:1) transport, ER membrane-lipid particle, no gene assigned.
- triglyceride (1-18:1, 2-16:1, 3-16:0) (s_3017) <-> triglyceride (1-18:1, 2-16:1, 3-16:0) (s_3056) in the cytoplasm. TAG (1-18:1, 2-16:1, 3-16:0) transport, ER membrane-lipid particle, no gene assigned.
- triglyceride (1-18:1, 2-16:1, 3-16:1) (s_3025) <-> triglyceride (1-18:1, 2-16:1, 3-16:1) (s_3065) in the cytoplasm. TAG (1-18:1, 2-16:1, 3-16:1) transport, ER membrane-lipid particle, no gene assigned.
- triglyceride (1-18:1, 2-16:1, 3-18:0) (s_3033) <-> triglyceride (1-18:1, 2-16:1, 3-18:0) (s_3073) in the cytoplasm. TAG (1-18:1, 2-16:1, 3-18:0) transport, ER membrane-lipid particle, no gene assigned.
- triglyceride (1-18:1, 2-16:1, 3-18:1) (s_3041) <-> triglyceride (1-18:1, 2-16:1, 3-18:1) (s_3081) in the cytoplasm. TAG (1-18:1, 2-16:1, 3-18:1) transport, ER membrane-lipid particle, no gene assigned.
- triglyceride (1-16:0, 2-18:1, 3-16:0) (s_3012) <-> triglyceride (1-16:0, 2-18:1, 3-16:0) (s_3046) in the cytoplasm. TAG (1-16:0, 2-18:1, 3-16:0) transport, ER membrane-lipid particle, no gene assigned.
- triglyceride (1-16:0, 2-18:1, 3-16:1) (s_3020) <-> triglyceride (1-16:0, 2-18:1, 3-16:1) (s_3060) in the cytoplasm. TAG (1-16:0, 2-18:1, 3-16:1) transport, ER membrane-lipid particle, no gene assigned.
- triglyceride (1-16:0, 2-18:1, 3-18:0) (s_3028) <-> triglyceride (1-16:0, 2-18:1, 3-18:0) (s_3068) in the cytoplasm. TAG (1-16:0, 2-18:1, 3-18:0) transport, ER membrane-lipid particle, no gene assigned.
- triglyceride (1-16:0, 2-18:1, 3-18:1) (s_3036) <-> triglyceride (1-16:0, 2-18:1, 3-18:1) (s_3076) in the cytoplasm. TAG (1-16:0, 2-18:1, 3-18:1) transport, ER membrane-lipid particle, no gene assigned.
- triglyceride (1-16:1, 2-18:1, 3-16:0) (s_3014) <-> triglyceride (1-16:1, 2-18:1, 3-16:0) (s_3050) in the cytoplasm. TAG (1-16:1, 2-18:1, 3-16:0) transport, ER membrane-lipid particle, no gene assigned.
- triglyceride (1-16:1, 2-18:1, 3-16:1) (s_3022) <-> triglyceride (1-16:1, 2-18:1, 3-16:1) (s_3062) in the cytoplasm. TAG (1-16:1, 2-18:1, 3-16:1) transport, ER membrane-lipid particle, no gene assigned.
- triglyceride (1-16:1, 2-18:1, 3-18:0) (s_3030) <-> triglyceride (1-16:1, 2-18:1, 3-18:0) (s_3070) in the cytoplasm. TAG (1-16:1, 2-18:1, 3-18:0) transport, ER membrane-lipid particle, no gene assigned.
- triglyceride (1-16:1, 2-18:1, 3-18:1) (s_3038) <-> triglyceride (1-16:1, 2-18:1, 3-18:1) (s_3078) in the cytoplasm. TAG (1-16:1, 2-18:1, 3-18:1) transport, ER membrane-lipid particle, no gene assigned.
- triglyceride (1-18:0, 2-18:1, 3-16:0) (s_3016) <-> triglyceride (1-18:0, 2-18:1, 3-16:0) (s_3054) in the cytoplasm. TAG (1-18:0, 2-18:1, 3-16:0) transport, ER membrane-lipid particle, no gene assigned.
- triglyceride (1-18:0, 2-18:1, 3-16:1) (s_3024) <-> triglyceride (1-18:0, 2-18:1, 3-16:1) (s_3064) in the cytoplasm. TAG (1-18:0, 2-18:1, 3-16:1) transport, ER membrane-lipid particle, no gene assigned.
- triglyceride (1-18:0, 2-18:1, 3-18:0) (s_3032) <-> triglyceride (1-18:0, 2-18:1, 3-18:0) (s_3072) in the cytoplasm. TAG (1-18:0, 2-18:1, 3-18:0) transport, ER membrane-lipid particle, no gene assigned.
- triglyceride (1-18:0, 2-18:1, 3-18:1) (s_3040) <-> triglyceride (1-18:0, 2-18:1, 3-18:1) (s_3080) in the cytoplasm. TAG (1-18:0, 2-18:1, 3-18:1) transport, ER membrane-lipid particle, no gene assigned.
- triglyceride (1-18:1, 2-18:1, 3-16:0) (s_3018) <-> triglyceride (1-18:1, 2-18:1, 3-16:0) (s_3058) in the cytoplasm. TAG (1-18:1, 2-18:1, 3-16:0) transport, ER membrane-lipid particle, no gene assigned.
- triglyceride (1-18:1, 2-18:1, 3-16:1) (s_3026) <-> triglyceride (1-18:1, 2-18:1, 3-16:1) (s_3066) in the cytoplasm. TAG (1-18:1, 2-18:1, 3-16:1) transport, ER membrane-lipid particle, no gene assigned.
- triglyceride (1-18:1, 2-18:1, 3-18:0) (s_3034) <-> triglyceride (1-18:1, 2-18:1, 3-18:0) (s_3074) in the cytoplasm. TAG (1-18:1, 2-18:1, 3-18:0) transport, ER membrane-lipid particle, no gene assigned.
- triglyceride (1-18:1, 2-18:1, 3-18:1) (s_3042) <-> triglyceride (1-18:1, 2-18:1, 3-18:1) (s_3082) in the cytoplasm. TAG (1-18:1, 2-18:1, 3-18:1) transport, ER membrane-lipid particle, no gene assigned.
- episterol (s_3432) <-> episterol (s_3660) in the cytoplasm. episterol transport, ER membrane-lipid particle, no gene assigned.
- fecosterol (s_3435) <-> fecosterol (s_0703) in the cytoplasm. fecosterol transport, ER membrane-lipid particle, no gene assigned.
- lanosterol (s_3438) <-> lanosterol (s_3665) in the cytoplasm. lanosterol transport, ER membrane-lipid particle, no gene assigned.
- zymosterol (s_3444) <-> zymosterol (s_1572) in the cytoplasm. zymosterol transport, ER membrane-lipid particle, no gene assigned.
- ergosteryl palmitoleate (s_3443) <-> ergosteryl palmitoleate (s_3656) in the cytoplasm. ergosteryl palmitoleate transport, ER membrane-lipid particle, no gene assigned.
- ergosteryl oleate (s_3442) <-> ergosteryl oleate (s_3658) in the cytoplasm. ergosteryl oleate transport, ER membrane-lipid particle, no gene assigned.
- episteryl palmitoleate (s_3434) <-> episteryl palmitoleate (s_3659) in the cytoplasm. episteryl palmitoleate transport, ER membrane-lipid particle, no gene assigned.
- episteryl oleate (s_3433) <-> episteryl oleate (s_3661) in the cytoplasm. episteryl oleate transport, ER membrane-lipid particle, no gene assigned.
- fecosteryl palmitoleate (s_3437) <-> fecosteryl palmitoleate (s_3662) in the cytoplasm. fecosteryl palmitoleate transport, ER membrane-lipid particle, no gene assigned.
- fecosteryl oleate (s_3436) <-> fecosteryl oleate (s_3663) in the cytoplasm. fecosteryl oleate transport, ER membrane-lipid particle, no gene assigned.
- lanosteryl palmitoleate (s_3440) <-> lanosteryl palmitoleate (s_3664) in the cytoplasm. lanosteryl palmitoleate transport, ER membrane-lipid particle, no gene assigned.
- lanosteryl oleate (s_3439) <-> lanosteryl oleate (s_3666) in the cytoplasm. lanosteryl oleate transport, ER membrane-lipid particle, no gene assigned.
- zymosteryl palmitoleate (s_3446) <-> zymosteryl palmitoleate (s_3667) in the cytoplasm. zymosteryl palmitoleate transport, ER membrane-lipid particle, no gene assigned.
- zymosteryl oleate (s_3445) <-> zymosteryl oleate (s_3668) in the cytoplasm. zymosteryl oleate transport, ER membrane-lipid particle, no gene assigned.
- phosphatidylcholine (1-16:0, 2-16:1) (s_3207) <-> phosphatidylcholine (1-16:0, 2-16:1) (s_3693) in the cytoplasm. phosphatidylcholine (1-16:0, 2-16:1) transport, ER membrane-lipid particle, no gene assigned.
- phosphatidylcholine (1-16:1, 2-16:1) (s_3208) <-> phosphatidylcholine (1-16:1, 2-16:1) (s_3695) in the cytoplasm. phosphatidylcholine (1-16:1, 2-16:1) transport, ER membrane-lipid particle, no gene assigned.
- phosphatidylcholine (1-18:0, 2-16:1) (s_3209) <-> phosphatidylcholine (1-18:0, 2-16:1) (s_3697) in the cytoplasm. phosphatidylcholine (1-18:0, 2-16:1) transport, ER membrane-lipid particle, no gene assigned.
- phosphatidylcholine (1-18:1, 2-16:1) (s_3210) <-> phosphatidylcholine (1-18:1, 2-16:1) (s_3699) in the cytoplasm. phosphatidylcholine (1-18:1, 2-16:1) transport, ER membrane-lipid particle, no gene assigned.
- phosphatidylcholine (1-16:0, 2-18:1) (s_3211) <-> phosphatidylcholine (1-16:0, 2-18:1) (s_3701) in the cytoplasm. phosphatidylcholine (1-16:0, 2-18:1) transport, ER membrane-lipid particle, no gene assigned.
- phosphatidylcholine (1-16:1, 2-18:1) (s_3212) <-> phosphatidylcholine (1-16:1, 2-18:1) (s_3702) in the cytoplasm. phosphatidylcholine (1-16:1, 2-18:1) transport, ER membrane-lipid particle, no gene assigned.
- phosphatidylcholine (1-18:0, 2-18:1) (s_3213) <-> phosphatidylcholine (1-18:0, 2-18:1) (s_3703) in the cytoplasm. phosphatidylcholine (1-18:0, 2-18:1) transport, ER membrane-lipid particle, no gene assigned.
- phosphatidylcholine (1-18:1, 2-18:1) (s_3214) <-> phosphatidylcholine (1-18:1, 2-18:1) (s_3704) in the cytoplasm. phosphatidylcholine (1-18:1, 2-18:1) transport, ER membrane-lipid particle, no gene assigned.
- phosphatidylethanolamine (1-16:0, 2-16:1) (s_3181) <-> phosphatidylethanolamine (1-16:0, 2-16:1) (s_3705) in the cytoplasm. phosphatidylethanolamine (1-16:0, 2-16:1) transport, ER membrane-lipid particle, no gene assigned.
- phosphatidylethanolamine (1-16:1, 2-16:1) (s_3185) <-> phosphatidylethanolamine (1-16:1, 2-16:1) (s_3706) in the cytoplasm. phosphatidylethanolamine (1-16:1, 2-16:1) transport, ER membrane-lipid particle, no gene assigned.
- phosphatidylethanolamine (1-18:0, 2-16:1) (s_3187) <-> phosphatidylethanolamine (1-18:0, 2-16:1) (s_3707) in the cytoplasm. phosphatidylethanolamine (1-18:0, 2-16:1) transport, ER membrane-lipid particle, no gene assigned.
- phosphatidylethanolamine (1-18:1, 2-16:1) (s_3189) <-> phosphatidylethanolamine (1-18:1, 2-16:1) (s_3708) in the cytoplasm. phosphatidylethanolamine (1-18:1, 2-16:1) transport, ER membrane-lipid particle, no gene assigned.
- phosphatidylethanolamine (1-16:0, 2-18:1) (s_3191) <-> phosphatidylethanolamine (1-16:0, 2-18:1) (s_3686) in the cytoplasm. phosphatidylethanolamine (1-16:0, 2-18:1) transport, ER membrane-lipid particle, no gene assigned.
- phosphatidylethanolamine (1-16:1, 2-18:1) (s_3193) <-> phosphatidylethanolamine (1-16:1, 2-18:1) (s_3688) in the cytoplasm. phosphatidylethanolamine (1-16:1, 2-18:1) transport, ER membrane-lipid particle, no gene assigned.
- phosphatidylethanolamine (1-18:0, 2-18:1) (s_3195) <-> phosphatidylethanolamine (1-18:0, 2-18:1) (s_3690) in the cytoplasm. phosphatidylethanolamine (1-18:0, 2-18:1) transport, ER membrane-lipid particle, no gene assigned.
- phosphatidylethanolamine (1-18:1, 2-18:1) (s_3197) <-> phosphatidylethanolamine (1-18:1, 2-18:1) (s_3692) in the cytoplasm. phosphatidylethanolamine (1-18:1, 2-18:1) transport, ER membrane-lipid particle, no gene assigned.
- 1-acylglycerophosphocholine (16:0) (s_3428) <-> 1-acylglycerophosphocholine (16:0) (s_3694) in the cytoplasm. 1-acylglycerophosphocholine (16:0) transport, ER membrane-lipid particle, no gene assigned.
- 1-acylglycerophosphocholine (16:1) (s_3429) <-> 1-acylglycerophosphocholine (16:1) (s_3696) in the cytoplasm. 1-acylglycerophosphocholine (16:1) transport, ER membrane-lipid particle, no gene assigned.
- 1-acylglycerophosphocholine (18:0) (s_3430) <-> 1-acylglycerophosphocholine (18:0) (s_3698) in the cytoplasm. 1-acylglycerophosphocholine (18:0) transport, ER membrane-lipid particle, no gene assigned.
- 1-acylglycerophosphocholine (18:1) (s_3431) <-> 1-acylglycerophosphocholine (18:1) (s_3700) in the cytoplasm. 1-acylglycerophosphocholine (18:1) transport, ER membrane-lipid particle, no gene assigned.
- 1-acylglycerophosphoethanolamine (16:0) (s_3424) <-> 1-acylglycerophosphoethanolamine (16:0) (s_3685) in the cytoplasm. 1-acylglycerophosphoethanolamine (16:0) transport, ER membrane-lipid particle, no gene assigned.
- 1-acylglycerophosphoethanolamine (16:1) (s_3425) <-> 1-acylglycerophosphoethanolamine (16:1) (s_3687) in the cytoplasm. 1-acylglycerophosphoethanolamine (16:1) transport, ER membrane-lipid particle, no gene assigned.
- 1-acylglycerophosphoethanolamine (18:0) (s_3426) <-> 1-acylglycerophosphoethanolamine (18:0) (s_3689) in the cytoplasm. 1-acylglycerophosphoethanolamine (18:0) transport, ER membrane-lipid particle, no gene assigned.
- 1-acylglycerophosphoethanolamine (18:1) (s_3427) <-> 1-acylglycerophosphoethanolamine (18:1) (s_3691) in the cytoplasm. 1-acylglycerophosphoethanolamine (18:1) transport, ER membrane-lipid particle, no gene assigned.
- phosphatidate (1-16:0, 2-18:1) (s_2962) <-> phosphatidate (1-16:0, 2-18:1) (s_2955) in the cytoplasm. phosphatidate (1-16:0, 2-18:1) transport, lipid particle-ER membrane, no gene assigned.
- phosphatidate (1-16:1, 2-18:1) (s_2963) <-> phosphatidate (1-16:1, 2-18:1) (s_2957) in the cytoplasm. phosphatidate (1-16:1, 2-18:1) transport, lipid particle-ER membrane, no gene assigned.
- phosphatidate (1-18:0, 2-18:1) (s_2964) <-> phosphatidate (1-18:0, 2-18:1) (s_2959) in the cytoplasm. phosphatidate (1-18:0, 2-18:1) transport, lipid particle-ER membrane, no gene assigned.
- phosphatidate (1-18:1, 2-18:1) (s_2965) <-> phosphatidate (1-18:1, 2-18:1) (s_2961) in the cytoplasm. phosphatidate (1-18:1, 2-18:1) transport, lipid particle-ER membrane, no gene assigned.

Subsystem: Transport [erm, lp]